Model Exported from COBRA Toolbox (jzavorskas/GCB_Diatom): Glycine, serine and threonine metabolism
Organism: an organism or community that the file does not name
52 reactions and 25 genes.

- H2O + phosphoserine -> Phosphate + L-Serine in the vegetative cytoplasm. phosphoserine phosphatase (L-serine), encoded by A3776_RS22010.
- L-Serine -> NH3 + Pyruvate in the vegetative cytoplasm. L-serine ammonia-lyase (EC 4.2.1.13, 4.3.1.17, 4.3.1.19), encoded by A3776_RS01130.
- Pyruvate + L-Serine <-> L-Alanine + Hydroxypyruvate in the vegetative cytoplasm. L-Serine:pyruvate aminotransferase (EC 2.6.1.51), encoded by A3776_RS14455.
- NAD + Glycerate <-> NADH + H+ + Hydroxypyruvate in the vegetative cytoplasm. D-Glycerate:NAD+ 2-oxidoreductase (EC 1.1.1.26, 1.1.1.29, 1.1.1.81), encoded by A3776_RS10125.
- Glyoxalate + L-Serine -> Glycine + Hydroxypyruvate in the vegetative cytoplasm. L-Serine:glyoxylate aminotransferase (EC 2.6.1.45), encoded by A3776_RS14455.
- H2O + O2 + Glycine -> NH3 + H2O2 + Glyoxalate in the vegetative cytoplasm. glycine:oxygen oxidoreductase (deaminating) (EC 1.4.3.19, 1.4.3.2, 1.4.3.3), encoded by A3776_RS11605.
- L-Glutamate + Glyoxalate -> 2-Oxoglutarate + Glycine in the vegetative cytoplasm. Glycine:2-oxoglutarate aminotransferase (EC 2.6.1.4, 2.6.1.44), encoded by A3776_RS14455 or A3776_RS03000.
- 2-Oxoglutarate + phosphoserine <-> L-Glutamate + 3-Phosphonooxypyruvate in the vegetative cytoplasm. 3-Phosphoserine:2-oxoglutarate aminotransferase (EC 2.6.1.52), encoded by A3776_RS16160.
- 2-Oxoglutarate + 4-(Phosphonooxy)-threonine <-> L-Glutamate + 2-Oxo-3-hydroxy-4-phosphobutanoate in the vegetative cytoplasm. O-Phospho-4-hydroxy-L-threonine:2-oxoglutarate aminotransferase (EC 2.6.1.52), encoded by A3776_RS16160.
- H2O + Glycine + 5-10-Methylenetetrahydrofolate <-> L-Serine + Tetrahydrofolate in the vegetative cytoplasm. 5,10-Methylenetetrahydrofolate:glycine hydroxymethyltransferase (EC 2.1.2.1), encoded by A3776_RS10635.
- L-Serine + Indoleglycerol phosphate -> H2O + L-Tryptophan + Glyceraldehyde3-phosphate in the vegetative cytoplasm. L-serine hydro-lyase [adding 1-C-(indol-3-yl)glycerol 3-phosphate; L-tryptophan and glyceraldehyde-3-phosphate-forming] (EC 4.2.1.20), encoded by A3776_RS19275.
- Indoleglycerol phosphate <-> Glyceraldehyde3-phosphate + indol in the vegetative cytoplasm. (1S,2R)-1-C-(indol-3-yl)glycerol 3-phosphate D-glyceraldehyde-3-phosphate-lyase (EC 4.1.2.8, 4.2.1.20), encoded by A3776_RS19275.
- NAD + Glycine + Tetrahydrofolate -> NADH + CO2 + NH3 + 5-10-Methylenetetrahydrofolate in the vegetative cytoplasm. glycine synthase (EC 1.4.4.2, 1.8.1.4, 2.1.2.10), encoded by A3776_RS04845 and A3776_RS14650 and A3776_RS19200 and A3776_RS14655.
- Glycine + H+ + Lipoylprotein -> CO2 + S-Aminomethyldihydrolipoylprotein in the vegetative cytoplasm. glycine:lipoylprotein oxidoreductase (decarboxylating and acceptor-aminomethylating) (EC 1.4.4.2), encoded by A3776_RS14650.
- ATP + L-Aspartate -> ADP + 4-Phospho-L-aspartate in the vegetative cytoplasm. ATP:L-aspartate 4-phosphotransferase (EC 2.7.2.4), encoded by A3776_RS02190 or A3776_RS03970 or A3776_RS06705.
- NADPH + H+ + 4-Phospho-L-aspartate -> NADP + Phosphate + L-Aspartate4-semialdehyde in the vegetative cytoplasm. L-Aspartate-4-semialdehyde:NADP+ oxidoreductase (phosphorylating) (EC 1.2.1.11), encoded by A3776_RS02040.
- NADPH + H+ + L-Aspartate4-semialdehyde -> NADP + L-Homoserine in the vegetative cytoplasm. L-Homoserine:NADP+ oxidoreductase (EC 1.1.1.3), encoded by A3776_RS02190 or A3776_RS06705 or A3776_RS16665.
- ATP + L-Homoserine -> ADP + H+ + O-Phospho-L-homoserine in the vegetative cytoplasm. ATP:L-homoserine O-phosphotransferase (EC 2.7.1.39), encoded by A3776_RS10405.
- H2O + O-Phospho-L-homoserine -> Phosphate + L-Threonine in the vegetative cytoplasm. O-phospho-L-homoserine phosphate-lyase (adding water;L-threonine-forming) (EC 4.2.3.1, 4.2.99.2), encoded by A3776_RS17620 or A3776_RS17975.
- L-Threonine -> NH3 + 2-Oxobutyrate in the vegetative cytoplasm. L-threonine ammonia-lyase (2-oxobutanoate-forming) (EC 4.3.1.19), encoded by A3776_RS01130.
- NAD + L-Threonine <-> NADH + H+ + L-2-Amino-acetoacetate in the vegetative cytoplasm. L-Threonine:NAD+ oxidoreductase (EC 1.1.1.103), encoded by A3776_RS01320 or A3776_RS01330.
- ATP + Glycerate -> ADP + H+ + 3-Phosphoglycerate in the vegetative cytoplasm. ATP:(R)-glycerate 3-phosphotransferase (EC 2.7.1.31), encoded by A3776_RS06005.
- NAD + 3-Phosphoglycerate -> NADH + H+ + 3-Phosphonooxypyruvate in the vegetative cytoplasm. 3-Phospho-D-glycerate:NAD+ 2-oxidoreductase (EC 1.1.1.95), encoded by A3776_RS10125.
- H2O + 5-10-Methenyltetrahydrofolate <-> H+ + 5-Formyltetrahydrofolate in the vegetative cytoplasm. S-Aminomethyldihydrolipoylprotein:(6S)-tetrahydrofolate aminomethyltransferase (ammonia-forming) (EC 2.1.2.10), encoded by A3776_RS04845.
- H2O + O2 + Aminoacetone -> NH3 + H2O2 + 2-Oxopropanal in the vegetative cytoplasm. Aminoacetone:oxygen oxidoreductase(deaminating)(flavin-containing) (EC 1.4.3.21, 1.4.3.4), encoded by A3776_RS21280.
- H2O + O2 + N-Acetylputrescine -> NH3 + H2O2 + N4-Acetylaminobutanal in the vegetative cytoplasm. N-Acetylputrescine:oxygen oxidoreductase(deaminating)(flavin-containing) (EC 1.4.3.4), encoded by A3776_RS21280.
- H2O + phosphoserine -> Phosphate + L-Serine in the heterocyst cytoplasm. phosphoserine phosphatase (L-serine), encoded by A3776_RS22010.
- L-Serine -> Pyruvate + NH3 in the heterocyst cytoplasm. L-serine ammonia-lyase (EC 4.2.1.13, 4.3.1.17, 4.3.1.19), encoded by A3776_RS01130.
- L-Serine + Pyruvate <-> L-Alanine + Hydroxypyruvate in the heterocyst cytoplasm. L-Serine:pyruvate aminotransferase (EC 2.6.1.51), encoded by A3776_RS14455.
- NAD + Glycerate <-> H+ + NADH + Hydroxypyruvate in the heterocyst cytoplasm. D-Glycerate:NAD+ 2-oxidoreductase (EC 1.1.1.26, 1.1.1.29, 1.1.1.81), encoded by A3776_RS10125.
- L-Serine + Glyoxalate -> Glycine + Hydroxypyruvate in the heterocyst cytoplasm. L-Serine:glyoxylate aminotransferase (EC 2.6.1.45), encoded by A3776_RS14455.
- H2O + O2 + Glycine -> H2O2 + Glyoxalate + NH3 in the heterocyst cytoplasm. glycine:oxygen oxidoreductase (deaminating) (EC 1.4.3.19, 1.4.3.2, 1.4.3.3), encoded by A3776_RS11605.
- Glyoxalate + L-Glutamate -> 2-Oxoglutarate + Glycine in the heterocyst cytoplasm. Glycine:2-oxoglutarate aminotransferase (EC 2.6.1.4, 2.6.1.44), encoded by A3776_RS14455 or A3776_RS03000.
- phosphoserine + 2-Oxoglutarate <-> L-Glutamate + 3-Phosphonooxypyruvate in the heterocyst cytoplasm. 3-Phosphoserine:2-oxoglutarate aminotransferase (EC 2.6.1.52), encoded by A3776_RS16160.
- 2-Oxoglutarate + 4-(Phosphonooxy)-threonine <-> L-Glutamate + 2-Oxo-3-hydroxy-4-phosphobutanoate in the heterocyst cytoplasm. O-Phospho-4-hydroxy-L-threonine:2-oxoglutarate aminotransferase (EC 2.6.1.52), encoded by A3776_RS16160.
- H2O + Glycine + 5-10-Methylenetetrahydrofolate <-> L-Serine + Tetrahydrofolate in the heterocyst cytoplasm. 5,10-Methylenetetrahydrofolate:glycine hydroxymethyltransferase (EC 2.1.2.1), encoded by A3776_RS10635.
- L-Serine + Indoleglycerol phosphate -> H2O + L-Tryptophan + Glyceraldehyde3-phosphate in the heterocyst cytoplasm. L-serine hydro-lyase [adding 1-C-(indol-3-yl)glycerol 3-phosphate; L-tryptophan and glyceraldehyde-3-phosphate-forming] (EC 4.2.1.20), encoded by A3776_RS19275.
- Indoleglycerol phosphate <-> indol + Glyceraldehyde3-phosphate in the heterocyst cytoplasm. (1S,2R)-1-C-(indol-3-yl)glycerol 3-phosphate D-glyceraldehyde-3-phosphate-lyase (EC 4.1.2.8, 4.2.1.20), encoded by A3776_RS19275.
- NAD + Glycine + Tetrahydrofolate -> NADH + CO2 + NH3 + 5-10-Methylenetetrahydrofolate in the heterocyst cytoplasm. glycine synthase (EC 1.4.4.2, 1.8.1.4, 2.1.2.10), encoded by A3776_RS04845 and A3776_RS14650 and A3776_RS19200 and A3776_RS14655.
- H+ + Glycine + Lipoylprotein -> CO2 + S-Aminomethyldihydrolipoylprotein in the heterocyst cytoplasm. glycine:lipoylprotein oxidoreductase (decarboxylating and acceptor-aminomethylating) (EC 1.4.4.2), encoded by A3776_RS14650.
- ATP + L-Aspartate -> ADP + 4-Phospho-L-aspartate in the heterocyst cytoplasm. ATP:L-aspartate 4-phosphotransferase (EC 2.7.2.4), encoded by A3776_RS02190 or A3776_RS03970 or A3776_RS06705.
- H+ + NADPH + 4-Phospho-L-aspartate -> Phosphate + NADP + L-Aspartate4-semialdehyde in the heterocyst cytoplasm. L-Aspartate-4-semialdehyde:NADP+ oxidoreductase (phosphorylating) (EC 1.2.1.11), encoded by A3776_RS02040.
- H+ + NADPH + L-Aspartate4-semialdehyde -> NADP + L-Homoserine in the heterocyst cytoplasm. L-Homoserine:NADP+ oxidoreductase (EC 1.1.1.3), encoded by A3776_RS02190 or A3776_RS06705 or A3776_RS16665.
- ATP + L-Homoserine -> ADP + H+ + O-Phospho-L-homoserine in the heterocyst cytoplasm. ATP:L-homoserine O-phosphotransferase (EC 2.7.1.39), encoded by A3776_RS10405.
- H2O + O-Phospho-L-homoserine -> Phosphate + L-Threonine in the heterocyst cytoplasm. O-phospho-L-homoserine phosphate-lyase (adding water;L-threonine-forming) (EC 4.2.3.1, 4.2.99.2), encoded by A3776_RS17620 or A3776_RS17975.
- L-Threonine -> NH3 + 2-Oxobutyrate in the heterocyst cytoplasm. L-threonine ammonia-lyase (2-oxobutanoate-forming) (EC 4.3.1.19), encoded by A3776_RS01130.
- NAD + L-Threonine <-> H+ + NADH + L-2-Amino-acetoacetate in the heterocyst cytoplasm. L-Threonine:NAD+ oxidoreductase (EC 1.1.1.103), encoded by A3776_RS01320 or A3776_RS01330.
- ATP + Glycerate -> ADP + H+ + 3-Phosphoglycerate in the heterocyst cytoplasm. ATP:(R)-glycerate 3-phosphotransferase (EC 2.7.1.31), encoded by A3776_RS06005.
- NAD + 3-Phosphoglycerate -> H+ + NADH + 3-Phosphonooxypyruvate in the heterocyst cytoplasm. 3-Phospho-D-glycerate:NAD+ 2-oxidoreductase (EC 1.1.1.95), encoded by A3776_RS10125.
- H2O + 5-10-Methenyltetrahydrofolate <-> H+ + 5-Formyltetrahydrofolate in the heterocyst cytoplasm. S-Aminomethyldihydrolipoylprotein:(6S)-tetrahydrofolate aminomethyltransferase (ammonia-forming) (EC 2.1.2.10), encoded by A3776_RS04845.
- H2O + O2 + Aminoacetone -> H2O2 + NH3 + 2-Oxopropanal in the heterocyst cytoplasm. Aminoacetone:oxygen oxidoreductase(deaminating)(flavin-containing) (EC 1.4.3.21, 1.4.3.4), encoded by A3776_RS21280.
- H2O + O2 + N-Acetylputrescine -> H2O2 + NH3 + N4-Acetylaminobutanal in the heterocyst cytoplasm. N-Acetylputrescine:oxygen oxidoreductase(deaminating)(flavin-containing) (EC 1.4.3.4), encoded by A3776_RS21280.

Genes: A3776_RS22010, A3776_RS01130, A3776_RS11605, A3776_RS14455, A3776_RS03000, A3776_RS02190, A3776_RS03970, A3776_RS06705, A3776_RS10635, A3776_RS04845, A3776_RS14650, A3776_RS19200, A3776_RS14655, A3776_RS10125, A3776_RS01320, A3776_RS01330, A3776_RS17620, A3776_RS17975, A3776_RS06005, A3776_RS10405, A3776_RS16665, A3776_RS02040, A3776_RS19275, A3776_RS21280, A3776_RS16160